Pathway: Metabolic pathways - Ovis canadensis (bighorn sheep) (part 9 of 9)
KEGG pathway ocan01100
Organism: Ovis canadensis (bighorn sheep) (Eukaryotes > Animals > Mammals > Artiodactyla)
Derived from the reference map by orthology, which does not show that the pathway is active here.
Only part of this genome's gene assignments is listed here.

## Further reactions
- Protein N6,N6-dimethyl-L-lysine <=> Protein N6,N6,N6-trimethyl-L-lysine. S-Adenosyl-L-methionine + Protein N6,N6-dimethyl-L-lysine <=> S-Adenosyl-L-homocysteine + Protein N6,N6,N6-trimethyl-L-lysine (R04867, EC 2.1.1.354, 2.1.1.355, 2.1.1.356, 2.1.1.360). Catalysed by [histone H3]-lysine4 N-trimethyltransferase MLL1: KMT2A; [histone H3]-lysine4 N-trimethyltransferase MLL5: KMT2E; [histone H3]-lysine4 N-trimethyltransferase SETD1: SETD1B, SETD1A; [histone H3]-lysine36 N-dimethyltransferase NSD2: NSD2; [histone H3]-lysine79 N-trimethyltransferase: DOT1L; [histone H3]-lysine27 N-trimethyltransferase EZH2: EZH2; [histone H3]-lysine9 N-trimethyltransferase PRDM2: PRDM2; [histone H3]-lysine4 N-trimethyltransferase MLL4: KMT2B; [histone H3]-lysine36 N-dimethyltransferase NSD1: NSD1; [histone H3]-lysine27 N-trimethyltransferase EZH1: EZH1.
- Glutaminyl-tRNA <=> L-Glutamyl-tRNA(Gln). Glutaminyl-tRNA + L-Glutamate + Orthophosphate + ADP <=> L-Glutamyl-tRNA(Gln) + L-Glutamine + ATP + H2O (R03905, EC 6.3.5.7). Catalysed by aspartyl-tRNA(Asn)/glutamyl-tRNA(Gln) amidotransferase subunit B: GATB (138422164).
- Chondroitin <=> Dermatan (R04104, EC 5.1.3.19). Catalysed by chondroitin-glucuronate 5-epimerase: DSEL (138428520), DSE (138445273).
- 3-Hydroxyisovaleryl-CoA <=> 3-Methylcrotonyl-CoA. 3-Hydroxyisovaleryl-CoA <=> 3-Methylcrotonyl-CoA + H2O (R04137, EC 4.2.1.17). Catalysed by enoyl-CoA hydratase: ECHS1; enoyl-CoA hydratase / 3-hydroxyacyl-CoA dehydrogenase / 3,2-trans-enoyl-CoA isomerase: EHHADH; enoyl-CoA hydratase / long-chain 3-hydroxyacyl-CoA dehydrogenase: HADHA.
- 2-Acyl-1-alkyl-sn-glycero-3-phosphate <=> 1-Alkyl-2-acylglycerol. 2-Acyl-1-alkyl-sn-glycero-3-phosphate + H2O <=> 1-Alkyl-2-acylglycerol + Orthophosphate (R04162, EC 3.1.3.4). Catalysed by phospholipid phosphatase: PLPP1, PLPP2, PLPP3.
- alpha-D-Galactosyl-(1->4)-beta-D-galactosyl-(1->4)-beta-D-glucosyl-(1<->1)-ceramide <=> Lactosylceramide. alpha-D-Galactosyl-(1->4)-beta-D-galactosyl-(1->4)-beta-D-glucosyl-(1<->1)-ceramide + H2O <=> D-Galactose + Lactosylceramide (R03618, EC 3.2.1.22). Catalysed by alpha-galactosidase: GLA.
- (2S,3S)-3-Hydroxy-2-methylbutanoyl-CoA <=> 2-Methylacetoacetyl-CoA. (2S,3S)-3-Hydroxy-2-methylbutanoyl-CoA + NAD+ <=> 2-Methylacetoacetyl-CoA + NADH + H+ (R04203, EC 1.1.1.178, 1.1.1.35). Catalysed by 3-hydroxyacyl-CoA dehydrogenase: HADH; enoyl-CoA hydratase / 3-hydroxyacyl-CoA dehydrogenase / 3,2-trans-enoyl-CoA isomerase: EHHADH; 3-hydroxyacyl-CoA dehydrogenase / 3-hydroxy-2-methylbutyryl-CoA dehydrogenase: HSD17B10 (138931016).
- (2S,3S)-3-Hydroxy-2-methylbutanoyl-CoA <=> 2-Methylbut-2-enoyl-CoA. (2S,3S)-3-Hydroxy-2-methylbutanoyl-CoA <=> 2-Methylbut-2-enoyl-CoA + H2O (R04204, EC 4.2.1.17). Catalysed by enoyl-CoA hydratase: ECHS1; enoyl-CoA hydratase / 3-hydroxyacyl-CoA dehydrogenase / 3,2-trans-enoyl-CoA isomerase: EHHADH; enoyl-CoA hydratase / long-chain 3-hydroxyacyl-CoA dehydrogenase: HADHA.
- 2-Methylbut-2-enoyl-CoA <=> (S)-2-Methylbutanoyl-CoA. (S)-2-Methylbutanoyl-CoA + Acceptor <=> 2-Methylbut-2-enoyl-CoA + Reduced acceptor (R03172, EC 1.3.8.1, 1.3.8.5). Catalysed by butyryl-CoA dehydrogenase: ACADS; short-chain 2-methylacyl-CoA dehydrogenase: ACADSB.
- 2-Aminoethylphosphonate <=> CMP-2-aminoethylphosphonate. CTP + 2-Aminoethylphosphonate <=> Diphosphate + CMP-2-aminoethylphosphonate (R04247, EC 2.7.7.14). Catalysed by ethanolamine-phosphate cytidylyltransferase: PCYT2.
- CMP-2-aminoethylphosphonate <=> Diacylglyceryl-2-aminoethylphosphonate. CMP-2-aminoethylphosphonate + 1,2-Diacyl-sn-glycerol <=> CMP + Diacylglyceryl-2-aminoethylphosphonate (R04920, EC 2.7.8.1). Catalysed by choline/ethanolamine phosphotransferase: CEPT1.
- 1-(1-Alkenyl)-sn-glycero-3-phosphoethanolamine <=> O-1-Alk-1-enyl-2-acyl-sn-glycero-3-phosphoethanolamine. Acyl-CoA + 1-(1-Alkenyl)-sn-glycero-3-phosphoethanolamine <=> CoA + O-1-Alk-1-enyl-2-acyl-sn-glycero-3-phosphoethanolamine (R04413, EC 2.3.1.121). Catalysed by lysophospholipid acyltransferase: LPCAT4.
- O-1-Alk-1-enyl-2-acyl-sn-glycero-3-phosphoethanolamine <=> 1-Alkyl-2-acylglycerophosphoethanolamine. 1-Alkyl-2-acylglycerophosphoethanolamine + 2 Ferrocytochrome b5 + Oxygen + 2 H+ <=> O-1-Alk-1-enyl-2-acyl-sn-glycero-3-phosphoethanolamine + 2 Ferricytochrome b5 + 2 H2O (R04571, EC 1.14.19.77). Catalysed by plasmanylethanolamine desaturase: PEDS1 (138417812).
- O-1-Alk-1-enyl-2-acyl-sn-glycero-3-phosphoethanolamine <=> 1-Alkenyl-2-acylglycerol. O-1-Alk-1-enyl-2-acyl-sn-glycero-3-phosphoethanolamine + CMP <=> 1-Alkenyl-2-acylglycerol + CDP-ethanolamine (R07384, EC 2.7.8.1). Catalysed by choline/ethanolamine phosphotransferase: CEPT1.
- O-1-Alk-1-enyl-2-acyl-sn-glycero-3-phosphoethanolamine <=> 2-Acyl-1-(1-alkenyl)-sn-glycero-3-phosphate. O-1-Alk-1-enyl-2-acyl-sn-glycero-3-phosphoethanolamine + H2O <=> 2-Acyl-1-(1-alkenyl)-sn-glycero-3-phosphate + Ethanolamine (R07385, EC 3.1.4.4). Catalysed by phospholipase D1/2: PLD2, PLD1; phospholipase D3/4: PLD3, PLD4.
- Phosphatidylinositol-3,4,5-trisphosphate <=> 1-Phosphatidyl-D-myo-inositol 4,5-bisphosphate. Phosphatidylinositol-3,4,5-trisphosphate + H2O <=> 1-Phosphatidyl-D-myo-inositol 4,5-bisphosphate + Orthophosphate (R04513, EC 3.1.3.67). Catalysed by phosphatidylinositol-3,4,5-trisphosphate 3-phosphatase and dual-specificity protein phosphatase PTEN: PTEN.
- Phosphatidylinositol-3,4,5-trisphosphate <=> 1-Phosphatidyl-D-myo-inositol 4,5-bisphosphate. ATP + 1-Phosphatidyl-D-myo-inositol 4,5-bisphosphate <=> ADP + Phosphatidylinositol-3,4,5-trisphosphate (R04545, EC 2.7.1.153). Catalysed by phosphatidylinositol-4,5-bisphosphate 3-kinase catalytic subunit alpha/beta/delta: PIK3CD (138416502), PIK3CA (138423491), PIK3CB (138425832); phosphatidylinositol-4,5-bisphosphate 3-kinase catalytic subunit gamma: PIK3CG (138439268).
- D-Galactosyl-N-acetyl-D-galactosaminyl-(N-acetylneuraminyl)-D-galactosyl-D-glucosylceramide <=> N-Acetyl-D-galactosaminyl-(N-acetylneuraminyl)-D-galactosyl-D-glucosylceramide. D-Galactosyl-N-acetyl-D-galactosaminyl-(N-acetylneuraminyl)-D-galactosyl-D-glucosylceramide + H2O <=> N-Acetyl-D-galactosaminyl-(N-acetylneuraminyl)-D-galactosyl-D-glucosylceramide + D-Galactose (R04633, EC 3.2.1.23). Catalysed by beta-galactosidase: GLB1.
- GM3 <=> Lactosylceramide. Lactosylceramide + N-Acetylneuraminate <=> GM3 + H2O (R03491, EC 3.2.1.18). Catalysed by sialidase-1: NEU1; sialidase-2/3/4: NEU3, NEU2, NEU4.
- 5-Hydroxykynurenamine <=> 4,6-Dihydroxyquinoline. 5-Hydroxykynurenamine + H2O + Oxygen <=> 4,6-Dihydroxyquinoline + Ammonia + Hydrogen peroxide + H2O (R04908, EC 1.4.3.4). Catalysed by monoamine oxidase: MAOB.
- 5-Hydroxykynurenamine <=> 5-Hydroxykynurenine. 5-Hydroxykynurenamine + CO2 <=> 5-Hydroxykynurenine (R04909, EC 4.1.1.28). Catalysed by aromatic-L-amino-acid/L-tryptophan decarboxylase: DDC.
- D-Urobilinogen <=> Bilirubin beta-diglucuronide. Bilirubin beta-diglucuronide + 2 H2O + 3 Reduced acceptor <=> D-Urobilinogen + 2 D-Glucuronate + 3 Acceptor (R04979, EC 3.2.1.31). Catalysed by beta-glucuronidase: 138429421.
- GA1 <=> GA2. GA1 + H2O <=> GA2 + D-Galactose (R05112, EC 3.2.1.23). Catalysed by beta-galactosidase: GLB1.
- trans-3-Chloroallyl aldehyde <=> trans-3-Chloro-2-propene-1-ol. trans-3-Chloro-2-propene-1-ol + NAD+ <=> trans-3-Chloroallyl aldehyde + NADH + H+ (R05233, EC 1.1.1.1). Catalysed by S-(hydroxymethyl)glutathione dehydrogenase / alcohol dehydrogenase: 138442399.
- cis-3-Chloroallyl aldehyde <=> cis-3-Chloro-2-propene-1-ol. cis-3-Chloro-2-propene-1-ol + NAD+ <=> cis-3-Chloroallyl aldehyde + NADH + H+ (R05234, EC 1.1.1.1). Catalysed by S-(hydroxymethyl)glutathione dehydrogenase / alcohol dehydrogenase: 138442399.
- 1-Phosphatidyl-1D-myo-inositol 3,5-bisphosphate <=> 1-Phosphatidyl-1D-myo-inositol 3-phosphate. ATP + 1-Phosphatidyl-1D-myo-inositol 3-phosphate <=> ADP + 1-Phosphatidyl-1D-myo-inositol 3,5-bisphosphate (R05802, EC 2.7.1.150). Catalysed by 1-phosphatidylinositol-3-phosphate 5-kinase: PIKFYVE (138434165).
- GD1a <=> GM1b. CMP-N-acetylneuraminate + GM1b <=> CMP + GD1a (R05959, EC 2.4.3.7). Catalysed by N-acetylgalactosaminide alpha-2,6-sialyltransferase (sialyltransferase 7D): ST6GALNAC4; N-acetylgalactosaminide alpha-2,6-sialyltransferase (sialyltransferase 7E): ST6GALNAC5 (138442790).
- Forssman antigen <=> Globoside. UDP-N-acetyl-D-galactosamine + Globoside <=> UDP + Forssman antigen (R05965, EC 2.4.1.88). Catalysed by globoside alpha-N-acetylgalactosaminyltransferase: GBGT1.
- Type IA glycolipid <=> IV2Fuc-Lc4Cer. UDP-N-acetyl-D-galactosamine + IV2Fuc-Lc4Cer <=> UDP + Type IA glycolipid (R06167, EC 2.4.1.40). Catalysed by histo-blood group ABO system transferase: ABO.
- L-Allothreonine <=> Glycine. L-Allothreonine <=> Glycine + Acetaldehyde (R06171, EC 4.1.2.48). Catalysed by threonine aldolase: 138415364.
- Type II A antigen <=> IV2Fuc-nLc4Cer. UDP-N-acetyl-D-galactosamine + IV2Fuc-nLc4Cer <=> UDP + Type II A antigen (R06187, EC 2.4.1.40). Catalysed by histo-blood group ABO system transferase: ABO.
- Type IIIH glycolipid <=> Type IIIA glycolipid. UDP-N-acetyl-D-galactosamine + Type IIIH glycolipid <=> UDP + Type IIIA glycolipid (R06197, EC 2.4.1.40). Catalysed by histo-blood group ABO system transferase: ABO.
- 20-HETE <=> Arachidonate. Arachidonate + [Reduced NADPH---hemoprotein reductase] + Oxygen <=> 20-HETE + [Oxidized NADPH---hemoprotein reductase] + H2O (R07041, EC 1.14.14.80). Catalysed by long-chain fatty acid omega-monooxygenase: CYP2U1 (138442329).
- 15(S)-HPETE <=> Arachidonate. Arachidonate + Oxygen <=> 15(S)-HPETE (R01593, EC 1.13.11.33). Catalysed by arachidonate 15-lipoxygenase: ALOX15; arachidonate 15-lipoxygenase (second type) / 8-lipoxygenase (S-type): 138447493.
- 19(S)-HETE <=> Arachidonate. Arachidonate + [Reduced NADPH---hemoprotein reductase] + Oxygen <=> 19(S)-HETE + [Oxidized NADPH---hemoprotein reductase] + H2O (R07046, EC 1.14.14.80, 1.14.14.-). Catalysed by cytochrome P450 family 2 subfamily E1: CYP2E1 (138427743); long-chain fatty acid omega-monooxygenase: CYP2U1.
- 9(10)-EpOME <=> Linoleate. Linoleate + Oxygen + NADPH + H+ <=> 9(10)-EpOME + NADP+ + H2O (R07055, EC 1.14.14.1, 1.14.14.-). Catalysed by cytochrome P450 family 1 subfamily A2: CYP1A2; cytochrome P450 family 2 subfamily E1: CYP2E1.
- 12(13)-EpOME <=> Linoleate. Linoleate + Oxygen + NADPH + H+ <=> 12(13)-EpOME + NADP+ + H2O (R07056, EC 1.14.14.1, 1.14.14.-). Catalysed by cytochrome P450 family 1 subfamily A2: CYP1A2; cytochrome P450 family 2 subfamily E1: CYP2E1.
- 1-(1-Alkenyl)-sn-glycero-3-phosphoethanolamine <=> O-1-Alk-1-enyl-2-acyl-sn-glycero-3-phosphoethanolamine. O-1-Alk-1-enyl-2-acyl-sn-glycero-3-phosphoethanolamine + H2O <=> 1-(1-Alkenyl)-sn-glycero-3-phosphoethanolamine + Carboxylate (R07379, EC 3.1.1.4). Catalysed by phospholipase B1, membrane-associated: PLB1; cytosolic phospholipase A2: PLA2G4A, PLA2G4E, PLA2G4F, PLA2G4D, PLA2G4B; calcium-independent phospholipase A2: PLA2G6.
- 1-(1-Alkenyl)-sn-glycero-3-phosphoethanolamine <=> 1-(1-Alkenyl)-sn-glycerol. 1-(1-Alkenyl)-sn-glycero-3-phosphoethanolamine + H2O <=> 1-(1-Alkenyl)-sn-glycerol + Ethanolamine phosphate (R07380, EC 3.1.4.-). Catalysed by ectonucleotide pyrophosphatase/phosphodiesterase family member 6: ENPP6 (138431059).
- 1-(1-Alkenyl)-sn-glycero-3-phosphoethanolamine <=> 1-(1-Alkenyl)-sn-glycero-3-phosphate. 1-(1-Alkenyl)-sn-glycero-3-phosphoethanolamine + H2O <=> 1-(1-Alkenyl)-sn-glycero-3-phosphate + Ethanolamine (R07388, EC 3.1.4.39). Catalysed by ectonucleotide pyrophosphatase/phosphodiesterase family member 2: ENPP2 (138446020); lysophospholipase D: GDPD1 (138414845), GDPD3 (138428983).
- (R)-Lipoate <=> Lipoyl-AMP. ATP + (R)-Lipoate <=> Diphosphate + Lipoyl-AMP (R07770, EC 6.3.1.20). Catalysed by medium-chain acyl-CoA ligase / lipoate-activating enzyme: ACSM1.
- 9-cis-Retinal <=> 9-cis-Retinoic acid. 9-cis-Retinal + NAD+ + H2O <=> 9-cis-Retinoic acid + NADH + H+ (R08385, EC 1.2.1.36). Catalysed by retinal dehydrogenase: ALDH1A3, ALDH1A1, ALDH1A2.
- 9-cis-Retinol <=> 9-cis-Retinal. 9-cis-Retinol + NADP+ <=> 9-cis-Retinal + NADPH + H+ (R08383, EC 1.1.1.-). Catalysed by dehydrogenase/reductase SDR family member 4: 138443370.
- N-Acetyl-D-galactosamine <=> N-Acetyl-alpha-D-galactosamine 1-phosphate. N-Acetyl-D-galactosamine + ATP <=> N-Acetyl-alpha-D-galactosamine 1-phosphate + ADP (R08967, EC 2.7.1.157). Catalysed by N-acetylgalactosamine kinase: GALK2 (138443700).
- Links Long-chain acyl-CoA and CoA. Long-chain acyl-CoA + H2O <=> Long-chain fatty acid + CoA (R09450, EC 3.1.2.2). Catalysed by acyl-coenzyme A thioesterase THEM4: THEM4 (138414842); acyl-coenzyme A thioesterase 7: ACOT7; acyl-coenzyme A thioesterase MBLAC2: MBLAC2 (138440504).
- Phosphatidylinositol-3,4,5-trisphosphate <=> 1-Phosphatidyl-1D-myo-inositol 3,4-bisphosphate. Phosphatidylinositol-3,4,5-trisphosphate + H2O <=> 1-Phosphatidyl-1D-myo-inositol 3,4-bisphosphate + Orthophosphate (R09827, EC 3.1.3.36, 3.1.3.86). Catalysed by inositol polyphosphate 5-phosphatase INPP5B/F: INPP5B, OCRL; phosphatidylinositol-3,4,5-trisphosphate 5-phosphatase 2: INPPL1 (138420890); inositol polyphosphate 5-phosphatase INPP5E: INPP5E; synaptojanin: SYNJ1, SYNJ2.
- Leukotriene C4 <=> Leukotriene D4. Leukotriene C4 + H2O <=> Leukotriene D4 + L-Glutamate (R09875, EC 3.4.19.14). Catalysed by gamma-glutamyltranspeptidase / glutathione hydrolase / leukotriene-C4 hydrolase: GGT5, GGT1.
- 2,3-Epoxymenaquinone <=> Menaquinol. 2,3-Epoxymenaquinone + Gla protein + H2O <=> Menaquinol + Gla protein precursor + CO2 + Oxygen (R09991, EC 4.1.1.90). Catalysed by vitamin K-dependent gamma-carboxylase: GGCX.
- 2,3-Epoxymenaquinone <=> Menaquinone. 2,3-Epoxymenaquinone + Dithiothreitol <=> Menaquinone + Oxidized dithiothreitol + H2O (R09992, EC 1.17.4.4). Catalysed by vitamin-K-epoxide reductase (warfarin-sensitive): VKORC1.
- Linamarin <=> Acetone cyanohydrin. Linamarin + H2O <=> Acetone cyanohydrin + beta-D-Glucose (R10040, EC 3.2.1.21). Catalysed by beta-glucosidase: 138442443.
- N-Acetylaspartylglutamylglutamate <=> N-Acetylaspartylglutamate. N-Acetylaspartylglutamylglutamate + H2O <=> N-Acetylaspartylglutamate + L-Glutamate (R10688, EC 3.4.17.21). Catalysed by glutamate carboxypeptidase II (folate hydrolase 1): 138427298.
- N-Acetylaspartylglutamate <=> N-Acetyl-L-aspartate. ATP + N-Acetyl-L-aspartate + L-Glutamate <=> ADP + Orthophosphate + N-Acetylaspartylglutamate (R10678, EC 6.3.2.41, 6.3.2.42). Catalysed by N-acetylaspartylglutamate/N-acetylaspartylglutamylglutamate synthase: RIMKLA (138439474).
- N-Acetylaspartylglutamate <=> N-Acetyl-L-aspartate. N-Acetylaspartylglutamate + H2O <=> N-Acetyl-L-aspartate + L-Glutamate (R10687, EC 3.4.17.21). Catalysed by glutamate carboxypeptidase II (folate hydrolase 1): 138427298.
- N-Acetylaspartylglutamylglutamate <=> N-Acetylaspartylglutamate. ATP + N-Acetylaspartylglutamate + L-Glutamate <=> ADP + Orthophosphate + N-Acetylaspartylglutamylglutamate (R10693, EC 6.3.2.42). Catalysed by N-acetylaspartylglutamate/N-acetylaspartylglutamylglutamate synthase: RIMKLA.
- Very-long-chain (3R)-3-hydroxyacyl-CoA <=> Very-long-chain 3-oxoacyl-CoA. Very-long-chain (3R)-3-hydroxyacyl-CoA + NADP+ <=> Very-long-chain 3-oxoacyl-CoA + NADPH + H+ (R10826, EC 1.1.1.330). Catalysed by 17beta-estradiol 17-dehydrogenase / very-long-chain 3-oxoacyl-CoA reductase: 138418999, HSD17B12.
- Very-long-chain (3R)-3-hydroxyacyl-CoA <=> Very-long-chain trans-2,3-dehydroacyl-CoA. Very-long-chain (3R)-3-hydroxyacyl-CoA <=> Very-long-chain trans-2,3-dehydroacyl-CoA + H2O (R10827, EC 4.2.1.134). Catalysed by very-long-chain (3R)-3-hydroxyacyl-CoA dehydratase: HACD2 (138421608), HACD4 (138432664), HACD3 (138444289).
- 1-Phosphatidyl-1D-myo-inositol 3,5-bisphosphate <=> 1-Phosphatidyl-1D-myo-inositol 5-phosphate. 1-Phosphatidyl-1D-myo-inositol 3,5-bisphosphate + H2O <=> 1-Phosphatidyl-1D-myo-inositol 5-phosphate + Orthophosphate (R10928, EC 3.1.3.95). Catalysed by myotubularin: MTM1; myotubularin-related protein 1/2: MTMR2 (138421101), MTMR1 (138930401); myotubularin-related protein 3/4: MTMR3 (138422383), MTMR4 (138447157); myotubularin-related protein 14: MTMR14 (138424697).
- 1-Phosphatidyl-1D-myo-inositol 5-phosphate <=> 1-Phosphatidyl-D-myo-inositol 4,5-bisphosphate. ATP + 1-Phosphatidyl-1D-myo-inositol 5-phosphate <=> ADP + 1-Phosphatidyl-D-myo-inositol 4,5-bisphosphate (R05803, EC 2.7.1.149). Catalysed by 1-phosphatidylinositol-5-phosphate 4-kinase: PIP4K2B (138415139), PIP4K2A (138417392), PIP4K2C (138437481).
- (S)-2-Aminobutanoate <=> 2-Oxobutanoate. L-Alanine + 2-Oxobutanoate <=> Pyruvate + (S)-2-Aminobutanoate (R10992, EC 2.6.1.44). Catalysed by alanine-glyoxylate transaminase / (R)-3-amino-2-methylpropionate-pyruvate transaminase: AGXT2.
- (S)-2-Aminobutanoate <=> gamma-L-Glutamyl-L-2-aminobutyrate. ATP + L-Glutamate + (S)-2-Aminobutanoate <=> ADP + Orthophosphate + gamma-L-Glutamyl-L-2-aminobutyrate (R10993, EC 6.3.2.2). Catalysed by glutamate---cysteine ligase catalytic subunit: GCLC; glutamate---cysteine ligase regulatory subunit: GCLM.
- gamma-L-Glutamyl-L-2-aminobutyrate <=> Ophthalmate. ATP + gamma-L-Glutamyl-L-2-aminobutyrate + Glycine <=> ADP + Orthophosphate + Ophthalmate (R10994, EC 6.3.2.3). Catalysed by glutathione synthase: GSS.
- Isomaltose <=> D-Glucose. Isomaltose + H2O <=> alpha-D-Glucose + D-Glucose (R01718, EC 3.2.1.10). Catalysed by sucrase-isomaltase: SI.
- 1-Phosphatidyl-1D-myo-inositol 3,5-bisphosphate <=> 1-Phosphatidyl-1D-myo-inositol 3-phosphate. 1-Phosphatidyl-1D-myo-inositol 3,5-bisphosphate + H2O <=> 1-Phosphatidyl-1D-myo-inositol 3-phosphate + Orthophosphate (R12124, EC 3.1.3.-). Catalysed by phosphatidylinositol 3,5-bisphosphate 5-phosphatase: FIG4 (138444756).
- Polyprenol <=> Dolichol. Dolichol + NADP+ <=> Polyprenol + NADPH + H+ (R12299, EC 1.3.1.94). Catalysed by 3-oxo-5-alpha-steroid 4-dehydrogenase 3 / polyprenol reductase: SRD5A3.
- Dolichol <=> Dolichyl phosphate. CTP + Dolichol <=> CDP + Dolichyl phosphate (R01018, EC 2.7.1.108). Catalysed by dolichol kinase: DOLK (138436547).
- Dolichal <=> ditrans,polycis-Polyprenal. Dolichal + NADP+ <=> ditrans,polycis-Polyprenal + NADPH + H+ (R13444, EC 1.3.1.94). Catalysed by 3-oxo-5-alpha-steroid 4-dehydrogenase 3 / polyprenol reductase: SRD5A3.
- C22972 <=> C22966 + Hexadecanoic acid. C22972 + H2O <=> C22966 + Hexadecanoic acid (R12687, EC 3.-.-.-). Catalysed by GPI inositol-deacylase: PGAP1.
- C22966 <=> C22967. C22966 + H2O <=> C22967 + Unsaturated fatty acid (R13395, EC 3.1.1.-). Catalysed by post-GPI attachment to proteins factor 3: PGAP3.
- Daidzin <=> Daidzein. Daidzin + H2O <=> Daidzein + beta-D-Glucose (R13051, EC 3.2.1.21). Catalysed by beta-glucosidase: 138442443.
- Sialyl-3-paragloboside <=> IV4GalNAcb-SPG ganglioside. Sialyl-3-paragloboside + UDP-N-acetyl-D-galactosamine <=> IV4GalNAcb-SPG ganglioside + UDP (R13169, EC 2.4.1.165). Catalysed by beta-1,4-N-acetylgalactosaminyltransferase 2: B4GALNT2 (138415084).
- Globo-H <=> Globo-A. Globo-H + UDP-N-acetyl-D-galactosamine <=> Globo-A + UDP (R13171, EC 2.4.1.40). Catalysed by histo-blood group ABO system transferase: ABO.
- Globo-H <=> Globo-B. Globo-H + UDP-D-galactose <=> Globo-B + UDP (R13172, EC 2.4.1.37). Catalysed by histo-blood group ABO system transferase: ABO.
- (GlcN)1 (Man)3 (EtN)2 (P)2 (protein)1 (Ino-P)1 <=> (GalNAc)1 (GlcN)1 (Man)3 (EtN)2 (P)2 (protein)1 (Ino-P)1. UDP-N-acetyl-D-galactosamine + G13046 <=> UDP + G13350 (R13390). Catalysed by post-GPI attachment to proteins factor 4: PGAP4 (138433260).
- (GalNAc)1 (GlcN)1 (Man)3 (EtN)2 (P)2 (protein)1 (Ino-P)1 <=> (Gal)1 (GalNAc)1 (GlcN)1 (Man)3 (EtN)2 (P)2 (protein)1 (Ino-P)1. UDP-D-galactose + G13350 <=> UDP + G13351 (R13391, EC 2.4.1.62). Catalysed by ganglioside galactosyltransferase: B3GALT4.
- Acyl-[acyl-carrier protein] + Malonyl-[acyl-carrier protein] <=> 3-Oxoacyl-[acyl-carrier protein] + CO2 + Acyl-carrier protein (R02768, EC 2.3.1.179). Catalysed by 3-oxoacyl-[acyl-carrier-protein] synthase II: OXSM.

## Other genes on the map
- CYTB (11030007): ubiquinol-cytochrome c reductase cytochrome b subunit [K00412]
- CYC1 (138445657): ubiquinol-cytochrome c reductase cytochrome c1 subunit [K00413]
- UQCRC2 (138429132): ubiquinol-cytochrome c reductase core subunit 2 [K00415]
- UQCRH (138440632): ubiquinol-cytochrome c reductase subunit 6 [K00416]
- 138442441: ubiquinol-cytochrome c reductase subunit 9 [K00419]
- UQCR10 (138929777): ubiquinol-cytochrome c reductase subunit 9 [K00419]
- SCD (138427799): stearoyl-CoA desaturase (Delta-9 desaturase) [K00507; EC 1.14.19.1]
- SCD5 (138442693): stearoyl-CoA desaturase (Delta-9 desaturase) [K00507; EC 1.14.19.1]
- ST6GAL2 (138435562): beta-galactoside alpha-2,6-sialyltransferase (sialyltransferase 2) [K00779; EC 2.4.3.1]
- ATP4A (138418715): H+/K+-exchanging ATPase subunit alpha [K01542; EC 7.2.2.19]
- ATP4B (138446822): H+/K+-exchanging ATPase subunit beta [K01543; EC 7.2.2.19]
- ATP12A (138446974): non-gastric H+/K+-exchanging ATPase [K01544; EC 7.2.2.19]
- GLCE (138443334): heparosan-N-sulfate-glucuronate 5-epimerase [K01793; EC 5.1.3.17]
- ATP8 (11030000): F-type H+-transporting ATPase subunit 8 [K02125]
- ATP6 (11030001): F-type H+-transporting ATPase subunit a [K02126]
- 138427682: F-type H+-transporting ATPase subunit b [K02127]
- ATP5PB (138445734): F-type H+-transporting ATPase subunit b [K02127]
- ATP5MC1 (138415092): F-type H+-transporting ATPase subunit c [K02128]
- ATP5MC3 (138433851): F-type H+-transporting ATPase subunit c [K02128]
- 138441503: F-type H+-transporting ATPase subunit c [K02128]
- ATP5MF (138429571): F-type H+-transporting ATPase subunit f [K02130]
- ATP5F1A (138428268): F-type H+-transporting ATPase subunit alpha [K02132]
- ATP5F1B (138437505): F-type H+-transporting ATPase subunit beta [K02133; EC 7.1.2.2]
- ATP5F1E (138929739): F-type H+-transporting ATPase subunit epsilon [K02135]
- 138929817: F-type H+-transporting ATPase subunit epsilon [K02135]
- ATP5F1C (138417322): F-type H+-transporting ATPase subunit gamma [K02136]
- ATP5PO (138417875): F-type H+-transporting ATPase subunit O [K02137]
- ATP5PD (138414551): F-type H+-transporting ATPase subunit d [K02138]
- ATP5MG (138421285): F-type H+-transporting ATPase subunit g [K02140]
- ATP6V1H (138445764): V-type H+-transporting ATPase subunit H [K02144]
- ATP6V0D1 (138418564): V-type H+-transporting ATPase subunit d [K02146]
- ATP6V0D2 (138445997): V-type H+-transporting ATPase subunit d [K02146]
- ATP6V1B2 (138432622): V-type H+-transporting ATPase subunit B [K02147]
- ATP6V1B1 (138437074): V-type H+-transporting ATPase subunit B [K02147]
- ATP6V1C2 (138436670): V-type H+-transporting ATPase subunit C [K02148]
- ATP6V1C1 (138446282): V-type H+-transporting ATPase subunit C [K02148]
- ATP6V1D (138443829): V-type H+-transporting ATPase subunit D [K02149]
- 138929922: V-type H+-transporting ATPase subunit D [K02149]
- ATP6V1E2 (138436970): V-type H+-transporting ATPase subunit E [K02150]
- ATP6V1E1 (138437902): V-type H+-transporting ATPase subunit E [K02150]
- ATP6V1F (138439486): V-type H+-transporting ATPase subunit F [K02151]
- ATP6V1G3 (138415786): V-type H+-transporting ATPase subunit G [K02152]
- ATP6V1G2 (138425416): V-type H+-transporting ATPase subunit G [K02152]
- ATP6V1G1 (138433176): V-type H+-transporting ATPase subunit G [K02152]
- ATP6V0E1 (138421694): V-type H+-transporting ATPase subunit e [K02153]
- ATP6V0A2 (138422565): V-type H+-transporting ATPase subunit a [K02154]
- TCIRG1 (138426769): V-type H+-transporting ATPase subunit a [K02154]
- ATP6V0A4 (138438935): V-type H+-transporting ATPase subunit a [K02154]
- ATP6V0A1 (138447588): V-type H+-transporting ATPase subunit a [K02154]
- COX1 (11029998): cytochrome c oxidase subunit 1 [K02256; EC 7.1.1.9]
- COX11 (138447125): cytochrome c oxidase assembly protein subunit 11 [K02258]
- 138417916: cytochrome c oxidase assembly protein subunit 17 [K02260]
- COX17 (138420941): cytochrome c oxidase assembly protein subunit 17 [K02260]
- COX3 (11030002): cytochrome c oxidase subunit 3 [K02262]
- COX4I1 (138419703): cytochrome c oxidase subunit 4 [K02263]
- COX5A (138423825): cytochrome c oxidase subunit 5a [K02264]
- 138433577: cytochrome c oxidase subunit 5b [K02265]
- COX5B (138437146): cytochrome c oxidase subunit 5b [K02265]
- COX6A1 (138422749): cytochrome c oxidase subunit 6a [K02266]
- COX6A2 (138428654): cytochrome c oxidase subunit 6a [K02266]
- COX6B1 (138418803): cytochrome c oxidase subunit 6b [K02267]
- COX6B2 (138419499): cytochrome c oxidase subunit 6b [K02267]
- COX7A1 (138418805): cytochrome c oxidase subunit 7a [K02270]
- COX7A2L (138437010): cytochrome c oxidase subunit 7a [K02270]
- COX7A2 (138444704): cytochrome c oxidase subunit 7a [K02270]
- 138432744: cytochrome c oxidase subunit 7b [K02271]
- COX7B2 (138442902): cytochrome c oxidase subunit 7b [K02271]
- COX7B (138931098): cytochrome c oxidase subunit 7b [K02271]
- 138422960: cytochrome c oxidase subunit 7c [K02272]
- COX7C (138440491): cytochrome c oxidase subunit 7c [K02272]
- COX8C (138423421): cytochrome c oxidase subunit 8 [K02273]
- 138426599: cytochrome c oxidase subunit 8 [K02273]
- COX8A (138929802): cytochrome c oxidase subunit 8 [K02273]
- 138929804: cytochrome c oxidase subunit 8 [K02273]
- 138442283: heparan sulfate N-deacetylase/N-sulfotransferase NDST3 [K02578; EC 3.5.1.-, 2.8.2.8]
- ATP6V0B (138440151): V-type H+-transporting ATPase 21kDa proteolipid subunit [K03661]
- NDUFS4 (138422015): NADH dehydrogenase (ubiquinone) Fe-S protein 4 [K03937]
- NDUFS5 (138438875): NADH dehydrogenase (ubiquinone) Fe-S protein 5 [K03938]
- NDUFA2 (138441379): NADH dehydrogenase (ubiquinone) 1 alpha subcomplex subunit 2 [K03946]
- 138418706: NADH dehydrogenase (ubiquinone) 1 alpha subcomplex subunit 5 [K03949]
- NDUFA5 (138438900): NADH dehydrogenase (ubiquinone) 1 alpha subcomplex subunit 5 [K03949]
- NDUFA8 (138436647): NADH dehydrogenase (ubiquinone) 1 alpha subcomplex subunit 8 [K03952]
- NDUFA9 (138436024): NADH dehydrogenase (ubiquinone) 1 alpha subcomplex subunit 9 [K03953]
- NDUFAB1 (138429156): NADH dehydrogenase (ubiquinone) 1 alpha/beta subcomplex 1, acyl-carrier protein [K03955]
- NDUFB2 (138439566): NADH dehydrogenase (ubiquinone) 1 beta subcomplex subunit 2 [K03958]
- NDUFB3 (138434110): NADH dehydrogenase (ubiquinone) 1 beta subcomplex subunit 3 [K03959]
- NDUFB5 (138435279): NADH dehydrogenase (ubiquinone) 1 beta subcomplex subunit 5 [K03961]
- NDUFB8 (138427496): NADH dehydrogenase (ubiquinone) 1 beta subcomplex subunit 8 [K03964]
- NDUFB10 (138429241): NADH dehydrogenase (ubiquinone) 1 beta subcomplex subunit 10 [K03966]
- 138421874: NADH dehydrogenase (ubiquinone) 1 subunit C1 [K03967]
- GPAA1 (138445623): GPI-anchor transamidase subunit GAA1 [K05289]
- PIGK (138442787): GPI-anchor transamidase subunit K [K05290]
- PIGS (138447291): GPI-anchor transamidase subunit S [K05291]
- PIGT (138417209): GPI-anchor transamidase subunit T [K05292]
- CHST8 (138419440): carbohydrate 4-sulfotransferase 8 [K09672; EC 2.8.2.-]
- B3GAT2 (138445586): galactosylgalactosylxylosylprotein 3-beta-glucuronosyltransferase 2 [K10157; EC 2.4.1.135]
- FADS1 (138426916): acyl-CoA (8-3)-desaturase (Delta-5 desaturase) [K10224; EC 1.14.19.44]
- 138424825: NADH dehydrogenase (ubiquinone) 1 beta subcomplex subunit 11 [K11351]
- NDUFB11 (138930292): NADH dehydrogenase (ubiquinone) 1 beta subcomplex subunit 11 [K11351]
- NDUFA12 (138437264): NADH dehydrogenase (ubiquinone) 1 alpha subcomplex subunit 12 [K11352]
- NDUFA13 (138440079): NADH dehydrogenase (ubiquinone) 1 alpha subcomplex subunit 13 [K11353]
- PFKFB2 (138416352): 6-phosphofructo-2-kinase / fructose-2,6-biphosphatase 2 [K19029; EC 2.7.1.105, 3.1.3.46]

## Modules complete in this genome
- C21-Steroid hormone biosynthesis, progesterone => cortisol/cortisone (M00109)
- Thyroid hormone biosynthesis, tyrosine => triiodothyronine/thyroxine (M00043)
- C10-C20 isoprenoid biosynthesis, non-plant eukaryotes (M00367)
- Methionine degradation (M00035)
- Ubiquinone biosynthesis, eukaryotes, 4-hydroxybenzoate + polyprenyl-PP => ubiquinone (M00128)
- De novo purine biosynthesis, PRPP + glutamine => IMP (M00048)
- Adenine ribonucleotide biosynthesis, IMP => ADP,ATP (M00049)
- Pyrimidine ribonucleotide biosynthesis, UMP => UDP/UTP,CDP/CTP (M00052)
- Inositol phosphate metabolism, PI=> PIP2 => Ins(1,4,5)P3 => Ins(1,3,4,5)P4 (M00130)
- Inositol phosphate metabolism, Ins(1,3,4)P3 => phytate (M00132)
- Polyamine biosynthesis, arginine => ornithine => putrescine (M00134)
- Deoxyribonucleotide biosynthesis, ADP/GDP/CDP/UDP => dATP/dGTP/dCTP/dUTP (M00053)
- Leucine degradation, leucine => acetoacetate + acetyl-CoA (M00036)
- beta-Oxidation, acyl-CoA synthesis (M00086)
- Lactosylceramide biosynthesis (M00066)
- Glycosaminoglycan biosynthesis, chondroitin sulfate backbone (M00058)
- Glycosaminoglycan biosynthesis, heparan sulfate backbone (M00059)
- Melatonin biosynthesis, animals, tryptophan => serotonin => melatonin (M00037)
- Catecholamine biosynthesis, tyrosine => dopamine => noradrenaline => adrenaline (M00042)
- Creatine pathway (M00047)
- Citrate cycle, first carbon oxidation, oxaloacetate => 2-oxoglutarate (M00010)
- Citrate cycle, second carbon oxidation, 2-oxoglutarate => oxaloacetate (M00011)
- Glycolysis, core module involving three-carbon compounds (M00002)
- Gluconeogenesis, oxaloacetate => fructose-6P (M00003)
- PRPP biosynthesis, ribose-5P => PRPP (M00005)
- Pentose phosphate pathway, oxidative phase, glucose-6P => ribulose-5P (M00006)
- Glutathione biosynthesis, glutamate => glutathione (M00118)
- Fatty acid elongation in endoplasmic reticulum (M00415)
- Pentose phosphate pathway, non-oxidative phase, fructose-6P => ribose-5P (M00007)
- Acylglycerol degradation (M00098)
- Sphingosine biosynthesis (M00099)
- Sphingosine degradation (M00100)
- Cytochrome bc1 complex respiratory unit (M00151)
- UDP-Glc biosynthesis, Glc => UDP-Glc (M00549)
- UDP-Gal biosynthesis, Gal => UDP-Gal (M00554)
- Glycosphingolipid biosynthesis, ganglio series, LacCer => GT3 (M00069)
- Glycosphingolipid biosynthesis, lacto-series, LacCer => Lc4Cer (M00070)
- Glycosphingolipid biosynthesis, neolacto-series, LacCer => nLc4Cer (M00071)
- N-glycosylation by oligosaccharyltransferase (M00072)
- N-glycan precursor trimming (M00073)
- N-glycan biosynthesis, complex type (M00075)
- V-type ATPase, eukaryotes (M00160)
- Heparan sulfate degradation (M00078)
- Fatty acid biosynthesis, initiation (M00082)
- Fatty acid biosynthesis, elongation (M00083)
- Fatty acid elongation in mitochondria (M00085)
- beta-Oxidation (M00087)
- Phosphatidylcholine (PC) biosynthesis, choline => PC (M00090)
- Phosphatidylethanolamine (PE) biosynthesis, ethanolamine => PE (M00092)
- Heme biosynthesis, animals and fungi, glycine => heme (M00868)
- Arginine biosynthesis, ornithine => arginine (M00844)
- Lipoic acid biosynthesis, eukaryotes, octanoyl-ACP => dihydrolipoyl-H (M00882)
- Lipoic acid biosynthesis, animals and bacteria, octanoyl-ACP => dihydrolipoyl-H => dihydrolipoyl-E2 (M00883)
- beta-Oxidation, peroxisome, tri/dihydroxycholestanoyl-CoA => choloyl/chenodeoxycholoyl-CoA (M00862)
- CMP-Neu5Ac/Neu5Gc biosynthesis, animals, UDP-GlcNAc => CMP-Neu5Ac => CMP-Neu5Gc (M00955)
- Betaine metabolism, animals, betaine => glycine (M00974)
- NAD biosynthesis, tryptophan => quinolinate => NAD (M00912)
- GDP-L-Fuc biosynthesis, GDP-Man => GDP-L-Fuc (M01016)
- GPI-anchor remodeling (M00983)
- UDP-GlcNAc biosynthesis, GlcNAc => UDP-GlcNAc (M01003)
- GDP-Man biosynthesis, Man => GDP-Man (M01015)
- GDP-Man biosynthesis, Fru-6P => GDP-Man (M01000)
- C19-Steroid hormone biosynthesis, pregnenolone => testosterone => dihydrotestosterone (M00976)
